Lactobacillus rhamnosus E800 (Tjmoutinho/Lactobacillus): D-Glutamine and D-glutamate metabolism
Organism: Lacticaseibacillus rhamnosus
3 reactions and 3 genes.
The model file names no subsystems; reactions are grouped by the subsystem or pathway that their identifiers have in BiGG, VMH, KEGG or MetaCyc, so a group may be only a fragment of its pathway.

1. glutamate racemase, EC 5.1.1.3
   L-Glutamate ⇌ D-Glutamate  (cytosol)
   Genes: 1457191_._3_._peg_._1607 or 1457191_._3_._peg_._1654

2. UDP-N-acetylmuramoyl-L-alanine:D-glutamate ligase(ADP-forming), EC 6.3.2.9
   ATP + D-Glutamate + UDP-N-acetylmuramoyl-L-alanine → ADP + Phosphate + H+ + UDP-N-acetylmuramoyl-L-alanyl-D-glutamate  (cytosol)
   Genes: 1457191_._3_._peg_._1475

3. UDP-N-acetylmuramate:L-alanine ligase (ADP-forming), EC 6.3.2.8
   ATP + L-Alanine + UDP-MurNAc → ADP + Phosphate + H+ + UDP-N-acetylmuramoyl-L-alanine  (cytosol)